EMBL GEMs Massilioclostridium coli Marseille P2976: Cell Envelope Biosynthesis
Organism: Massilioclostridium coli Marseille P2976
104 reactions and 35 genes.
The model file names no subsystems; reactions are grouped by the subsystem or pathway that their identifiers have in BiGG, VMH, KEGG or MetaCyc, so a group may be only a fragment of its pathway.

- Acetoacetyl-ACP + H+ + NADPH <-> (3R)-3-Hydroxyacyl-[acyl-carrier protein] + NADP+ in the cytosol. 3-oxoacyl-[acyl-carrier-protein] reductase (n-C4:0) (EC 1.1.1.100), encoded by WP_069987286.1 or WP_076939121.1.
- (3R)-3-Hydroxyacyl-[acyl-carrier protein] -> But-2-enoyl-[acyl-carrier protein] + H2O in the cytosol. 3-hydroxyacyl-[acyl-carrier-protein] dehydratase (n-C4:0) (EC 4.2.1.58), encoded by WP_069987962.1.
- But-2-enoyl-[acyl-carrier protein] + H+ + NADH -> Butyryl-ACP (n-C4:0ACP) + NAD+ in the cytosol. Enoyl-[acyl-carrier-protein] reductase (NADH) (n-C4:0) (EC 2.3.1.-), encoded by WP_069987958.1.
- Butyryl-ACP (n-C4:0ACP) + H+ + Malonyl-[acyl-carrier protein] -> 3-Oxohexanoyl-[acyl-carrier protein] + Acyl carrier protein + CO2 in the cytosol. 3-oxoacyl-[acyl-carrier-protein] synthase (n-C6:0) (EC 2.3.1.86), encoded by WP_069987956.1 or WP_069987960.1.
- 3-Oxohexanoyl-[acyl-carrier protein] + H+ + NADPH <-> (R)-3-Hydroxyhexanoyl-[acyl-carrier protein] + NADP+ in the cytosol. 3-oxoacyl-[acyl-carrier-protein] reductase (n-C6:0) (EC 2.3.1.86), encoded by WP_069987286.1 or WP_076939121.1.
- (R)-3-Hydroxyhexanoyl-[acyl-carrier protein] -> H2O + Trans-Hex-2-enoyl-[acyl-carrier protein] in the cytosol. 3-hydroxyacyl-[acyl-carrier-protein] dehydratase (n-C6:0) (EC 4.2.1.59), encoded by WP_069987962.1.
- H+ + NADH + Trans-Hex-2-enoyl-[acyl-carrier protein] -> Hexanoyl-ACP (n-C6:0ACP) + NAD+ in the cytosol. Enoyl-[acyl-carrier-protein] reductase (NADH) (n-C6:0) (EC 2.3.1.-), encoded by WP_069987958.1.
- H+ + Hexanoyl-ACP (n-C6:0ACP) + Malonyl-[acyl-carrier protein] -> 3-Oxooctanoyl-[acyl-carrier protein] + Acyl carrier protein + CO2 in the cytosol. 3-oxoacyl-[acyl-carrier-protein] synthase (n-C8:0) (EC 2.3.1.86), encoded by WP_069987956.1 or WP_069987960.1.
- 3-Oxooctanoyl-[acyl-carrier protein] + H+ + NADPH <-> (R)-3-Hydroxyoctanoyl-[acyl-carrier protein] + NADP+ in the cytosol. 3-oxoacyl-[acyl-carrier-protein] reductase (n-C8:0) (EC 2.3.1.86), encoded by WP_069987286.1 or WP_076939121.1.
- (R)-3-Hydroxyoctanoyl-[acyl-carrier protein] -> H2O + Trans-Oct-2-enoyl-[acyl-carrier protein] in the cytosol. 3-hydroxyacyl-[acyl-carrier-protein] dehydratase (n-C8:0) (EC 4.2.1.59), encoded by WP_069987962.1.
- H+ + NADH + Trans-Oct-2-enoyl-[acyl-carrier protein] -> NAD+ + Octanoyl-ACP (n-C8:0ACP) in the cytosol. Enoyl-[acyl-carrier-protein] reductase (NADH) (n-C8:0) (EC 2.3.1.-), encoded by WP_069987958.1.
- H+ + Malonyl-[acyl-carrier protein] + Octanoyl-ACP (n-C8:0ACP) -> 3-Oxodecanoyl-[acyl-carrier protein] + Acyl carrier protein + CO2 in the cytosol. 3-oxoacyl-[acyl-carrier-protein] synthase (n-C10:0) (EC 2.3.1.86), encoded by WP_069987956.1 or WP_069987960.1.
- 3-Oxodecanoyl-[acyl-carrier protein] + H+ + NADPH <-> (R)-3-Hydroxydecanoyl-[acyl-carrier protein] + NADP+ in the cytosol. 3-oxoacyl-[acyl-carrier-protein] reductase (n-C10:0) (EC 2.3.1.86), encoded by WP_069987286.1 or WP_076939121.1.
- (R)-3-Hydroxydecanoyl-[acyl-carrier protein] -> H2O + Trans-Dec-2-enoyl-[acyl-carrier protein] in the cytosol. 3-hydroxyacyl-[acyl-carrier-protein] dehydratase (n-C10:0) (EC 4.2.1.59), encoded by WP_069987962.1.
- H+ + NADH + Trans-Dec-2-enoyl-[acyl-carrier protein] -> Decanoyl-ACP (n-C10:0ACP) + NAD+ in the cytosol. Enoyl-[acyl-carrier-protein] reductase (NADH) (n-C10:0) (EC 2.3.1.-), encoded by WP_069987958.1.
- Decanoyl-ACP (n-C10:0ACP) + H+ + Malonyl-[acyl-carrier protein] -> 3-Oxododecanoyl-[acyl-carrier protein] + Acyl carrier protein + CO2 in the cytosol. 3-oxoacyl-[acyl-carrier-protein] synthase (n-C12:0) (EC 2.3.1.86), encoded by WP_069987956.1 or WP_069987960.1.
- 3-Oxododecanoyl-[acyl-carrier protein] + H+ + NADPH <-> (R)-3-Hydroxydodecanoyl-[acyl-carrier protein] + NADP+ in the cytosol. 3-oxoacyl-[acyl-carrier-protein] reductase (n-C12:0) (EC 2.3.1.86), encoded by WP_069987286.1 or WP_076939121.1.
- (R)-3-Hydroxydodecanoyl-[acyl-carrier protein] -> H2O + Trans-Dodec-2-enoyl-[acyl-carrier protein] in the cytosol. 3-hydroxyacyl-[acyl-carrier-protein] dehydratase (n-C12:0) (EC 4.2.1.59), encoded by WP_069987962.1.
- H+ + NADH + Trans-Dodec-2-enoyl-[acyl-carrier protein] -> Dodecanoyl-ACP (n-C12:0ACP) + NAD+ in the cytosol. Enoyl-[acyl-carrier-protein] reductase (NADH) (n-C12:0) (EC 2.3.1.-), encoded by WP_069987958.1.
- Dodecanoyl-ACP (n-C12:0ACP) + H+ + Malonyl-[acyl-carrier protein] -> 3-Oxotetradecanoyl-[acyl-carrier protein] + Acyl carrier protein + CO2 in the cytosol. 3-oxoacyl-[acyl-carrier-protein] synthase (n-C14:0) (EC 2.3.1.86), encoded by WP_069987956.1 or WP_069987960.1.
- 3-Oxotetradecanoyl-[acyl-carrier protein] + H+ + NADPH <-> (R)-3-Hydroxytetradecanoyl-[acyl-carrier protein] + NADP+ in the cytosol. 3-oxoacyl-[acyl-carrier-protein] reductase (n-C14:0) (EC 2.3.1.86), encoded by WP_069987286.1 or WP_076939121.1.
- (R)-3-Hydroxytetradecanoyl-[acyl-carrier protein] -> H2O + Trans-Tetradec-2-enoyl-[acyl-carrier protein] in the cytosol. 3-hydroxyacyl-[acyl-carrier-protein] dehydratase (n-C14:0) (EC 4.2.1.59), encoded by WP_069987962.1.
- H+ + NADH + Trans-Tetradec-2-enoyl-[acyl-carrier protein] -> Myristoyl-ACP (n-C14:0ACP) + NAD+ in the cytosol. Enoyl-[acyl-carrier-protein] reductase (NADH) (n-C14:0) (EC 2.3.1.-), encoded by WP_069987958.1.
- H+ + Malonyl-[acyl-carrier protein] + Myristoyl-ACP (n-C14:0ACP) -> 3-Oxohexadecanoyl-[acyl-carrier protein] + Acyl carrier protein + CO2 in the cytosol. 3-oxoacyl-[acyl-carrier-protein] synthase (n-C16:0) (EC 2.3.1.86), encoded by WP_069987956.1 or WP_069987960.1.
- 3-Oxohexadecanoyl-[acyl-carrier protein] + H+ + NADPH <-> R-3-hydroxypalmitoyl-[acyl-carrier protein] + NADP+ in the cytosol. 3-oxoacyl-[acyl-carrier-protein] reductase (n-C16:0) (EC 2.3.1.86), encoded by WP_069987286.1 or WP_076939121.1.
- R-3-hydroxypalmitoyl-[acyl-carrier protein] -> H2O + Trans-Hexadec-2-enoyl-[acyl-carrier protein] in the cytosol. 3-hydroxyacyl-[acyl-carrier-protein] dehydratase (n-C16:0) (EC 4.2.1.59), encoded by WP_069987962.1.
- H+ + NADH + Trans-Hexadec-2-enoyl-[acyl-carrier protein] -> NAD+ + Palmitoyl-ACP (n-C16:0ACP) in the cytosol. Enoyl-[acyl-carrier-protein] reductase (NADH) (n-C16:0) (EC 1.3.1.9), encoded by WP_069987958.1.
- H+ + Malonyl-[acyl-carrier protein] + Palmitoyl-ACP (n-C16:0ACP) -> 3-Oxooctadecanoyl-[acyl-carrier protein] + Acyl carrier protein + CO2 in the cytosol. 3-oxoacyl-[acyl-carrier-protein] synthase (n-C18:0) (EC 2.3.1.41), encoded by WP_069987956.1 or WP_069987960.1.
- 3-Oxooctadecanoyl-[acyl-carrier protein] + H+ + NADPH <-> (R)-3-Hydroxyoctadecanoyl-[acyl-carrier protein] + NADP+ in the cytosol. 3-oxoacyl-[acyl-carrier-protein] reductase (n-C18:0) (EC 1.1.1.100), encoded by WP_069987286.1 or WP_076939121.1.
- (R)-3-Hydroxyoctadecanoyl-[acyl-carrier protein] -> H2O + Trans-octadec-2-enoyl-[acyl-carrier protein] in the cytosol. 3-hydroxyacyl-[acyl-carrier-protein] dehydratase (n-C18:0) (EC 4.2.1.61), encoded by WP_069987962.1.
- H+ + NADH + Trans-octadec-2-enoyl-[acyl-carrier protein] -> NAD+ + Octadecanoyl-ACP (n-C18:0ACP) in the cytosol. Enoyl-[acyl-carrier-protein] reductase (NADH) (n-C18:0) (EC 1.3.1.9), encoded by WP_069987958.1.
- Acyl carrier protein + ATP + Tetradecanoate (n-C14:0) -> AMP + Myristoyl-ACP (n-C14:0ACP) + Diphosphate in the cytosol. Acyl-[acyl-carrier-protein] synthetase (n-C14:0) (EC 6.2.1.20), no gene assigned.
- Acyl carrier protein + ATP + Tetradecenoate (n-C14:1) -> AMP + Diphosphate + Cis-tetradec-7-enoyl-[acyl-carrier protein] (n-C14:1) in the cytosol. Acyl-[acyl-carrier-protein] synthetase  (n-C14:1) (EC 6.2.1.20), no gene assigned.
- H+ + Malonyl-[acyl-carrier protein] + Cis-tetradec-7-enoyl-[acyl-carrier protein] (n-C14:1) -> 3-oxo-cis-palm-9-eoyl-[acyl-carrier protein] + Acyl carrier protein + CO2 in the cytosol. 3-oxoacyl-[acyl-carrier-protein] synthase (n-C16:1) (EC 2.3.1.41), encoded by WP_069987956.1 or WP_069987960.1.
- 3-oxo-cis-palm-9-eoyl-[acyl-carrier protein] + H+ + NADPH -> (R)-3-hydroxy-cis-palm-9-eoyl-[acyl-carrier protein] + NADP+ in the cytosol. 3-oxoacyl-[acyl-carrier-protein] reductase (n-C16:1) (EC 1.1.1.100), encoded by WP_069987286.1 or WP_076939121.1.
- (R)-3-hydroxy-cis-palm-9-eoyl-[acyl-carrier protein] -> H2O + Trans-3-cis-9-palmitoleoyl-[acyl-carrier protein] in the cytosol. 3-hydroxyacyl-[acyl-carrier-protein] dehydratase (n-C16:1) (EC 4.2.1.61), encoded by WP_069987962.1.
- H+ + NADH + Trans-3-cis-9-palmitoleoyl-[acyl-carrier protein] -> Cis-hexadec-9-enoyl-[acyl-carrier protein] (n-C16:1) + NAD+ in the cytosol. Enoyl-[acyl-carrier-protein] reductase (NADH) (n-C16:1) (EC 1.3.1.9), encoded by WP_069987958.1.
- H+ + Cis-hexadec-9-enoyl-[acyl-carrier protein] (n-C16:1) + Malonyl-[acyl-carrier protein] -> 3-oxo-cis-vacc-11-enoyl-[acyl-carrier protein] + Acyl carrier protein + CO2 in the cytosol. 3-oxoacyl-[acyl-carrier-protein] synthase (n-C18:1) (EC 2.3.1.179), encoded by WP_069987956.1 or WP_069987960.1.
- 3-oxo-cis-vacc-11-enoyl-[acyl-carrier protein] + H+ + NADPH -> (R)-3-hydroxy-cis-vacc-11-enoyl-[acyl-carrier protein] + NADP+ in the cytosol. 3-oxoacyl-[acyl-carrier-protein] reductase (n-C18:1) (EC 1.1.1.100), encoded by WP_069987286.1 or WP_076939121.1.
- (R)-3-hydroxy-cis-vacc-11-enoyl-[acyl-carrier protein] -> H2O + Trans-3-cis-11-vacceoyl-[acyl-carrier protein] in the cytosol. 3-hydroxyacyl-[acyl-carrier-protein] dehydratase (n-C18:1) (EC 4.2.1.61), encoded by WP_069987962.1.
- H+ + NADH + Trans-3-cis-11-vacceoyl-[acyl-carrier protein] -> NAD+ + Cis-octadec-11-enoyl-[acyl-carrier protein] (n-C18:1) in the cytosol. Enoyl-[acyl-carrier-protein] reductase (NADH) (n-C18:1) (EC 1.3.1.9), encoded by WP_069987958.1.
- Acyl carrier protein + ATP + Hexadecanoate (n-C16:0) -> AMP + Palmitoyl-ACP (n-C16:0ACP) + Diphosphate in the cytosol. Acyl-[acyl-carrier-protein] synthetase  (n-C16:0) (EC 6.2.1.20), no gene assigned.
- Acyl carrier protein + ATP + Hexadecenoate (n-C16:1) -> AMP + Cis-hexadec-9-enoyl-[acyl-carrier protein] (n-C16:1) + Diphosphate in the cytosol. Acyl-[acyl-carrier-protein] synthetase  (n-C16:1), no gene assigned.
- Acyl carrier protein + ATP + Octadecenoate (n-C18:1) -> AMP + Cis-octadec-11-enoyl-[acyl-carrier protein] (n-C18:1) + Diphosphate in the cytosol. Acyl-[acyl-carrier-protein] synthetase  (n-C18:1), no gene assigned.
- Acyl carrier protein + ATP + Octadecanoate (n-C18:0) -> AMP + Octadecanoyl-ACP (n-C18:0ACP) + Diphosphate in the cytosol. Acyl-[acyl-carrier-protein] synthetase  (n-C18:0) (EC 6.2.1.20), no gene assigned.
- Acyl carrier protein + ATP + Dodecanoate (n-C12:0) -> AMP + Dodecanoyl-ACP (n-C12:0ACP) + Diphosphate in the cytosol. Acyl-[acyl-carrier-protein] synthetase  (n-C12:0) (EC 6.2.1.), no gene assigned.
- Trans-Dec-2-enoyl-[acyl-carrier protein] <-> Cis-dec-3-enoyl-[acyl-carrier protein] (n-C10:1) in the cytosol. Trans-2-decenoyl-ACP isomerase, no gene assigned.
- Cis-dec-3-enoyl-[acyl-carrier protein] (n-C10:1) + H+ + Malonyl-[acyl-carrier protein] -> 3-oxo-cis-dodec-5-enoyl-[acyl-carrier protein] + Acyl carrier protein + CO2 in the cytosol. 3-oxoacyl-[acyl-carrier-protein] synthase (n-C12:1) (EC 2.3.1.41), encoded by WP_069987956.1 or WP_069987960.1.
- 3-oxo-cis-dodec-5-enoyl-[acyl-carrier protein] + H+ + NADPH -> (R)-3-hydroxy-cis-dodec-5-enoyl-[acyl-carrier protein] + NADP+ in the cytosol. 3-oxoacyl-[acyl-carrier-protein] reductase (n-C12:1) (EC 1.1.1.100), encoded by WP_069987286.1 or WP_076939121.1.
- (R)-3-hydroxy-cis-dodec-5-enoyl-[acyl-carrier protein] -> H2O + Trans-3-cis-5-dodecenoyl-[acyl-carrier protein] in the cytosol. 3-hydroxyacyl-[acyl-carrier-protein] dehydratase (n-C12:1) (EC 4.2.1.61), encoded by WP_069987962.1.
- H+ + NADH + Trans-3-cis-5-dodecenoyl-[acyl-carrier protein] -> Cis-dodec-5-enoyl-[acyl-carrier protein] (n-C12:1) + NAD+ in the cytosol. Enoyl-[acyl-carrier-protein] reductase (NADH) (n-C12:1) (EC 1.3.1.9), encoded by WP_069987958.1.
- Cis-dodec-5-enoyl-[acyl-carrier protein] (n-C12:1) + H+ + Malonyl-[acyl-carrier protein] -> 3-oxo-cis-myristol-7-eoyl-[acyl-carrier protein] + Acyl carrier protein + CO2 in the cytosol. 3-oxoacyl-[acyl-carrier-protein] synthase (n-C14:1) (EC 2.3.1.41), encoded by WP_069987956.1 or WP_069987960.1.
- 3-oxo-cis-myristol-7-eoyl-[acyl-carrier protein] + H+ + NADPH -> (R)-3-hydroxy-cis-myristol-7-eoyl-[acyl-carrier protein] + NADP+ in the cytosol. 3-oxoacyl-[acyl-carrier-protein] reductase (n-C14:1) (EC 1.1.1.100), encoded by WP_069987286.1 or WP_076939121.1.
- (R)-3-hydroxy-cis-myristol-7-eoyl-[acyl-carrier protein] -> H2O + Trans-3-cis-7-myristoleoyl-[acyl-carrier protein] in the cytosol. 3-hydroxyacyl-[acyl-carrier-protein] dehydratase (n-C14:1) (EC 4.2.1.61), encoded by WP_069987962.1.
- H+ + NADH + Trans-3-cis-7-myristoleoyl-[acyl-carrier protein] -> NAD+ + Cis-tetradec-7-enoyl-[acyl-carrier protein] (n-C14:1) in the cytosol. Enoyl-[acyl-carrier-protein] reductase (NADH) (n-C14:1) (EC 1.3.1.9), encoded by WP_069987958.1.
- 2 D-Alanine + ATP <-> ADP + D-Alanyl-D-alanine + H+ + Phosphate in the cytosol. D-alanine-D-alanine ligase (reversible) (EC 6.3.2.4), encoded by WP_069988079.1.
- D-Alanyl-D-alanine + ATP + UDP-N-acetylmuramoyl-L-alanyl-D-gamma-glutamyl-meso-2,6-diaminopimelate -> ADP + H+ + Phosphate + UDP-N-acetylmuramoyl-L-alanyl-D-glutamyl-meso-2,6-diaminopimeloyl-D-alanyl-D-alanine in the cytosol. UDP-N-acetylmuramoyl-L-alanyl-D-glutamyl-meso-2,6-diaminopimeloyl-D-alanyl-D-alanine synthetase (EC 6.3.2.10), encoded by WP_083256470.1.
- Undecaprenyl phosphate + UDP-N-acetylmuramoyl-L-alanyl-D-glutamyl-meso-2,6-diaminopimeloyl-D-alanyl-D-alanine -> Undecaprenyl-diphospho-N-acetylmuramoyl-L-alanyl-D-glutamyl-meso-2,6-diaminopimeloyl-D-alanyl-D-alanine + UMP in the cytosol. Phospho-N-acetylmuramoyl-pentapeptide-transferase (meso-2,6-diaminopimelate) (EC 2.7.8.13), encoded by WP_083256469.1.
- UDP-N-acetyl-D-glucosamine + Undecaprenyl-diphospho-N-acetylmuramoyl-L-alanyl-D-glutamyl-meso-2,6-diaminopimeloyl-D-alanyl-D-alanine -> H+ + Undecaprenyl-diphospho-N-acetylmuramoyl-(N-acetylglucosamine)-L-ala-D-glu-meso-2,6-diaminopimeloyl-D-ala-D-ala + UDP in the cytosol. UDP-N-acetylglucosamine-N-acetylmuramyl-(pentapeptide)pyrophosphoryl-undecaprenol N-acetylglucosamine transferase (EC 2.4.1.227), encoded by WP_069989083.1.
- Ethanolamine -> Acetaldehyde + Ammonium in the cytosol. Ethanolamine ammonia-lyase (EC 4.3.1.7), no gene assigned.
- H2O + Stearoyl-CoA (n-C18:0CoA) -> CoA + H+ + Octadecanoate (n-C18:0) in the cytosol. Fatty-acid-CoA thioesterase (octadecanoate) (EC 3.1.2.2), no gene assigned.
- ATP [cytosol] + CoA [cytosol] + H+ [periplasm] + Tetradecenoate (n-C14:1) [periplasm] -> AMP [cytosol] + H+ [cytosol] + Diphosphate [cytosol] + Tetradecenoyl-CoA (n-C14:1CoA) [cytosol]. Fatty-acid-CoA ligase (tetradecenoate transport via vectoral Co-A coupling), no gene assigned.
- H2O + Tetradecenoyl-CoA (n-C14:1CoA) -> CoA + H+ + Tetradecenoate (n-C14:1) in the cytosol. Fatty-acid-CoA thioesterase (tetradecenoate), no gene assigned.
- ATP [cytosol] + CoA [cytosol] + H+ [periplasm] + Hexadecenoate (n-C16:1) [periplasm] -> AMP [cytosol] + H+ [cytosol] + Hexadecenoyl-CoA (n-C16:1CoA) [cytosol] + Diphosphate [cytosol]. Fatty-acid-CoA ligase (hexadecenoate transport via vectoral Co-A coupling), no gene assigned.
- H2O + Hexadecenoyl-CoA (n-C16:1CoA) -> CoA + H+ + Hexadecenoate (n-C16:1) in the cytosol. Fatty-acid-CoA thioesterase (hexadecenoate), no gene assigned.
- ATP [cytosol] + CoA [cytosol] + H+ [periplasm] + Octadecenoate (n-C18:1) [periplasm] -> AMP [cytosol] + H+ [cytosol] + Octadecenoyl-CoA (n-C18:1CoA) [cytosol] + Diphosphate [cytosol]. Fatty-acid-CoA ligase (octadecenoate transport via vectoral Co-A coupling), no gene assigned.
- Acetyl-CoA + D-Glucosamine 1-phosphate -> N-Acetyl-D-glucosamine 1-phosphate + CoA + H+ in the cytosol. Glucosamine-1-phosphate N-acetyltransferase (EC 2.3.1.157), encoded by WP_076939104.1.
- N-Acetyl-D-glucosamine 1-phosphate + H+ + UTP -> Diphosphate + UDP-N-acetyl-D-glucosamine in the cytosol. UDP-N-acetylglucosamine diphosphorylase (EC 2.7.7.23), encoded by WP_076939104.1.
- Phosphoenolpyruvate + UDP-N-acetyl-D-glucosamine -> Phosphate + UDP-N-acetyl-3-O-(1-carboxyvinyl)-D-glucosamine in the cytosol. UDP-N-acetylglucosamine 1-carboxyvinyltransferase (EC 2.5.1.7), encoded by WP_069987005.1 or WP_069989082.1.
- H+ + NADPH + UDP-N-acetyl-3-O-(1-carboxyvinyl)-D-glucosamine -> NADP+ + UDP-N-acetylmuramate in the cytosol. UDP-N-acetylenolpyruvoylglucosamine reductase (EC 1.3.1.98), encoded by WP_069988420.1.
- L-Alanine + ATP + UDP-N-acetylmuramate -> ADP + H+ + Phosphate + UDP-N-acetylmuramoyl-L-alanine in the cytosol. UDP-N-acetylmuramoyl-L-alanine synthetase (EC 6.3.2.8), encoded by WP_069988107.1.
- ATP + D-Glutamate + UDP-N-acetylmuramoyl-L-alanine -> ADP + H+ + Phosphate + UDP-N-acetylmuramoyl-L-alanyl-D-glutamate in the cytosol. UDP-N-acetylmuramoyl-L-alanyl-D-glutamate synthetase (EC 6.3.2.9), encoded by WP_069988154.1.
- Meso-2,6-Diaminoheptanedioate + ATP + UDP-N-acetylmuramoyl-L-alanyl-D-glutamate -> ADP + H+ + Phosphate + UDP-N-acetylmuramoyl-L-alanyl-D-gamma-glutamyl-meso-2,6-diaminopimelate in the cytosol. UDP-N-acetylmuramoyl-L-alanyl-D-glutamyl-meso-2,6-diaminopimelate synthetase (EC 6.3.2.13), encoded by WP_069989087.1.
- CTP + D-Glucose 1-phosphate + H+ <-> Diphosphate + CDP-glucose in the cytosol. Alpha-D-glucose cytidylyltransferase (EC 2.7.7.33), no gene assigned.
- CDP-glucose -> H2O + CDP-4-dehydro-6-deoxy-D-glucose in the cytosol. CDP glucose 4 6 dehydratase (EC 4.2.1.45), no gene assigned.
- H+ + NADH + CDP-4-dehydro-6-deoxy-D-glucose -> H2O + NAD+ + CDP-4-dehydro-3-6-dideoxy-D-glucose in the cytosol. CDP 4 dehydro 6 deoxyglucose reductase, no gene assigned.
- H+ + NADH + CDP-4-dehydro-3-6-dideoxy-D-glucose -> NAD+ + CDP-abequose in the cytosol. CDP abequose synthase, no gene assigned.
- CDP-abequose + Undecaprenyl diphosphate galactose-rhamnose-mannose -> CDP + H+ + Undecaprenyl diphosphate galactose-rhamnose-mannose-abequose in the cytosol. Abequosyl transferase, no gene assigned.
- Acetyl-CoA + Undecaprenyl diphosphate galactose-rhamnose-mannose-abequose -> CoA + Undecaprenyl diphosphate galactose-rhamnose-mannose-abequose-acetyl in the cytosol. O-antigen Acetyl-Transferase, no gene assigned.
- DTTP + D-Glucose 1-phosphate + H+ -> DTDPglucose + Diphosphate in the cytosol. Glucose-1-phosphate thymidylyltransferase (EC 2.7.7.24), encoded by WP_069987097.1 or WP_069987148.1.
- DTDPglucose -> DTDP-4-dehydro-6-deoxy-D-glucose + H2O in the cytosol. DTDPglucose 4,6-dehydratase (EC 4.2.1.46), encoded by WP_069987099.1 or WP_069987149.1 or WP_069989188.1 or WP_083256516.1.
- DTDP-4-dehydro-6-deoxy-D-glucose -> DTDP-4-dehydro-6-deoxy-L-mannose in the cytosol. DTDP-4-dehydrorhamnose 3,5-epimerase (EC 5.1.3.13), encoded by WP_069987100.1.
- DTDP-4-dehydro-6-deoxy-L-mannose + H+ + NADPH -> DTDP-L-rhamnose + NADP+ in the cytosol. DTDP-4-dehydrorhamnose reductase (EC 1.1.1.133), encoded by WP_069987098.1.
- DTDP-L-rhamnose + Undecaprenyl diphosphate galactose -> DTDP + H+ + Undecaprenyl diphosphate galactose-rhamnose in the cytosol. Rhamnosyl transferase, no gene assigned.
- GDP-D-mannose + Undecaprenyl diphosphate galactose-rhamnose -> GDP + H+ + Undecaprenyl diphosphate galactose-rhamnose-mannose in the cytosol. Mannosyl transferase, no gene assigned.
- D-Glucose 1-phosphate + H+ + UTP -> Diphosphate + UDPglucose in the cytosol. UTP-glucose-1-phosphate uridylyltransferase (irreversible) (EC 2.7.7.9), encoded by WP_069986725.1.
- H2O + 2 NAD+ + UDPglucose -> 3 H+ + 2 NADH + UDP-D-glucuronate in the cytosol. UDPglucose 6-dehydrogenase (EC 1.1.1.22), encoded by WP_069989549.1.
- D-Fructose 6-phosphate + L-Glutamine -> D-Glucosamine 6-phosphate + L-Glutamate in the cytosol. Glutamine-fructose-6-phosphate transaminase (EC 2.6.1.16), encoded by WP_069989273.1.
- D-Glucosamine 1-phosphate <-> D-Glucosamine 6-phosphate in the cytosol. Phosphoglucosamine mutase (EC 5.4.2.10), encoded by WP_069989364.1.
- D-Glutamate <-> L-Glutamate in the cytosol. Glutamate racemase (EC 5.1.1.3), encoded by WP_069988080.1.
- GDP + H+ + D-Mannose 1-phosphate -> GDP-D-mannose + Phosphate in the cytosol. Mannose-1-phosphate guanylyltransferase (GDP) (EC 2.7.7.22), encoded by WP_069988640.1.
- H2O + Two linked disacharide pentapeptide and tripeptide murein units (uncrosslinked, middle of chain) -> D-Alanine + Two linked disacharide tetrapeptide and tripeptide murein units (uncrosslinked, middle of chain) in the extracellular space. Murein D,D-carboxypeptidase (murein5p3p) (periplasm) (EC 3.4.16.4), encoded by WP_069987414.1 or WP_083256502.1.
- 2 Undecaprenyl-diphospho-N-acetylmuramoyl-(N-acetylglucosamine)-L-ala-D-glu-meso-2,6-diaminopimeloyl-D-ala-D-ala -> 2 H+ + Two linked disacharide pentapeptide murein units (uncrosslinked, middle of chain) + 2 Undecaprenyl diphosphate in the extracellular space. Murein polymerizing transglycosylase, encoded by WP_069987250.1.
- Two linked disacharide pentapeptide murein units (uncrosslinked, middle of chain) -> D-Alanine + Two disacharide linked murein units, pentapeptide crosslinked tetrapeptide (A2pm->D-ala) (middle of chain) in the extracellular space. Murein crosslinking transpeptidase 1A:(A2pm->D-ala) (periplasm), encoded by WP_069987250.1.
- H2O + Two disacharide linked murein units, pentapeptide crosslinked tetrapeptide (A2pm->D-ala) (middle of chain) -> D-Alanine + Two disacharide linked murein units, tetrapeptide corsslinked tetrapeptide (A2pm->D-ala) (middle of chain) in the extracellular space. Murein D,D-carboxypeptidase (murein5px4p) (periplasm) (EC 3.4.16.4), encoded by WP_069987414.1 or WP_083256502.1.
- Two linked disacharide pentapeptide murein units (uncrosslinked, middle of chain) -> D-Alanyl-D-alanine + Two disacharide linked murein units, pentapeptide corsslinked tripeptide (A2pm->A2pm) (middle of chain) in the extracellular space. Murein crosslinking transpeptidase 1B:(A2pm->A2pm) (periplasm), encoded by WP_069987250.1.
- H2O + Two linked disacharide pentapeptide murein units (uncrosslinked, middle of chain) -> D-Alanine + Two linked disacharide pentapeptide and tetrapeptide murein units (uncrosslinked, middle of chain) in the extracellular space. Murein D,D-carboxypeptidase (murein5p5p) (periplasm) (EC 3.4.16.4), encoded by WP_069987414.1 or WP_083256502.1.
- H2O + Two linked disacharide pentapeptide and tetrapeptide murein units (uncrosslinked, middle of chain) -> D-Alanine + Two linked disacharide tetrapeptide murein units (uncrosslinked, middle of chain) in the extracellular space. Murein D,D-carboxypeptidase (murein5p4p) (periplasm) (EC 3.4.16.4), encoded by WP_069987414.1 or WP_083256502.1.
- Two linked disacharide pentapeptide murein units (uncrosslinked, middle of chain) + Undecaprenyl-diphospho-N-acetylmuramoyl-(N-acetylglucosamine)-L-ala-D-glu-meso-2,6-diaminopimeloyl-D-ala-D-ala -> H+ + Three linked disacharide pentapeptide murein units (uncrosslinked, middle of chain) + Undecaprenyl diphosphate in the extracellular space. Murein polymerizing transglycosylase 2 (three linked units), encoded by WP_069987250.1.
- Three linked disacharide pentapeptide murein units (uncrosslinked, middle of chain) -> 2 D-Alanine + Three disacharide linked murein units (pentapeptide crosslinked tetrapeptide (A2pm->D-ala) tetrapeptide corsslinked tetrapeptide (A2pm->D-ala)) (middle of chain) in the extracellular space. Murein crosslinking transpeptidase 1A:(A2pm->D-ala) (periplasm), encoded by WP_069987250.1.
- H2O + Three disacharide linked murein units (pentapeptide crosslinked tetrapeptide (A2pm->D-ala) tetrapeptide corsslinked tetrapeptide (A2pm->D-ala)) (middle of chain) -> D-Alanine + Three disacharide linked murein units (tetrapeptide crosslinked tetrapeptide (A2pm->D-ala) & tetrapeptide corsslinked tetrapeptide (A2pm->D-ala)) (middle of chain) in the extracellular space. Murein D,D-carboxypeptidase (murein5px4px4p) (periplasm) (EC 3.4.16.4), encoded by WP_069987414.1 or WP_083256502.1.
- H2O + Undecaprenyl diphosphate -> H+ + Phosphate + Undecaprenyl phosphate in the extracellular space. Undecaprenyl-diphosphatase (periplasm), encoded by WP_069988922.1.
- H2O + Undecaprenyl diphosphate -> H+ + Phosphate + Undecaprenyl phosphate in the cytosol. Undecaprenyl-diphosphatase, encoded by WP_069988922.1.
- 2 H+ + Undecaprenyl phosphate + UDPgalactose -> UMP + Undecaprenyl diphosphate galactose in the cytosol. Undecaprenol-phosphate galactosephosphotransferase, no gene assigned.